A KEGG organism pathway
Organism: Francisella tularensis subsp. holarctica F92 (Prokaryotes > Bacteria > other Gammaproteobacteria > Francisella)
Projected from a reference pathway through KEGG orthologs, so not all of it need apply to this organism.
Only part of this genome's gene assignments is listed here.

Reactions:
  3-Hydroxyanthranilate => Cinnavalininate. 2 3-Hydroxyanthranilate + 4 Oxygen <=> Cinnavalininate + 2 Superoxide + 2 Hydrogen peroxide + 2 H+ (R02670, EC 1.11.1.21). Catalysed by catalase-peroxidase: F92_08335.
  Indolepyruvate => Indole-3-acetaldehyde. Indolepyruvate <=> Indole-3-acetaldehyde + CO2 (R01974, EC 4.1.1.74). Catalysed by indolepyruvate decarboxylase: F92_00035.
  Indole-3-acetaldehyde => Indole-3-acetate. Indole-3-acetaldehyde + NAD+ + H2O <=> Indole-3-acetate + NADH + H+ (R02678, EC 1.2.1.3). Catalysed by aldehyde dehydrogenase (NAD+): F92_05580.
  2-Oxoadipate => Glutaryl-CoA. 2-Oxoadipate + CoA + NAD+ <=> Glutaryl-CoA + CO2 + NADH + H+ (R01933, EC 1.2.1.-). Catalysed by dihydrolipoyl dehydrogenase: F92_01675; 2-oxoglutarate dehydrogenase E2 component (dihydrolipoamide succinyltransferase): F92_09880.
  5-Hydroxyindoleacetaldehyde => 5-Hydroxyindoleacetate. 5-Hydroxyindoleacetaldehyde + NAD+ + H2O <=> 5-Hydroxyindoleacetate + H+ + NADH (R04903, EC 1.2.1.3). Catalysed by aldehyde dehydrogenase (NAD+): F92_05580.

This pathway is Tryptophan metabolism - Francisella tularensis subsp. holarctica F92.
KEGG pathway fts00380
Class: Metabolism > Amino acid metabolism
